akk_GCF_018847135.1 (Zhangjyfree/fast-mic-manuscript): glycolysis IV (plant cytosol)
Organism: an organism or community that the file does not name
37 reactions and 12 genes.

1. 2-phospho-D-glycerate hydro-lyase (phosphoenolpyruvate-forming), EC 4.2.1.11
   2-Phospho-D-glycerate <=> H2O + Phosphoenolpyruvate  (cytosol)
   Genes: NZ_CP072025_1_1318 or NZ_CP072025_1_991
   KEGG R00658; MetaNetX MNXR97932

2. ATP:pyruvate 2-O-phosphotransferase, EC 2.7.1.40
   H+ + ADP + Phosphoenolpyruvate => Pyruvate + ATP  (cytosol)
   Genes: NZ_CP072025_1_487
   KEGG R00200; MetaNetX MNXR103371

3. GTP:pyruvate 2-O-phosphotransferase, EC 2.7.1.40
   H+ + Phosphoenolpyruvate + GDP => Pyruvate + GTP  (cytosol)
   Genes: NZ_CP072025_1_487
   KEGG R00430; MetaNetX MNXR100460

4. CTP:pyruvate 2-O-phosphotransferase, EC 2.7.1.40
   H+ + Phosphoenolpyruvate + CDP => Pyruvate + CTP  (cytosol)
   Genes: NZ_CP072025_1_487
   KEGG R00572; MetaNetX MNXR103373

5. CTP:D-fructose-6-phosphate 1-phosphotransferase, EC 2.7.1.11
   CTP + D-fructose-6-phosphate => H+ + CDP + D-fructose-1,6-bisphosphate  (cytosol)
   Genes: NZ_CP072025_1_1606 or NZ_CP072025_1_243
   KEGG R00767; MetaNetX MNXR106674

6. D-fructose-1,6-bisphosphate D-glyceraldehyde-3-phosphate-lyase (glycerone-phosphate-forming), EC 4.1.2.13
   D-fructose-1,6-bisphosphate <=> Glycerone-phosphate + Glyceraldehyde3-phosphate  (cytosol)
   Genes: NZ_CP072025_1_814
   KEGG R01068; MetaNetX MNXR99459

7. D-glyceraldehyde-3-phosphate aldose-ketose-isomerase, EC 5.3.1.1
   Glyceraldehyde3-phosphate <=> Glycerone-phosphate  (cytosol)
   Genes: NZ_CP072025_1_639
   KEGG R01015; MetaNetX MNXR104918

8. Sedoheptulose 1,7-bisphosphate D-glyceraldehyde-3-phosphate-lyase, EC 4.1.2.13
   Sedoheptulose 1,7-bisphosphate <=> Glycerone-phosphate + D-Erythrose4-phosphate  (cytosol)
   Genes: NZ_CP072025_1_814
   KEGG R01829; MetaNetX MNXR99461

9. D-Fructose 1-phosphate D-glyceraldehyde-3-phosphate-lyase, EC 4.1.2.13
   D-fructose-1-phosphate <=> Glycerone-phosphate + D-Glyceraldehyde  (cytosol)
   Genes: NZ_CP072025_1_814
   KEGG R02568; MetaNetX MNXR99460

10. beta-D-fructose-1,6-bisphosphate D-glyceraldehyde-3-phosphate-lyase (glycerone-phosphate-forming), EC 4.1.2.13
   1,6-di-O-phosphonato-beta-D-fructofuranose <=> Glycerone-phosphate + Glyceraldehyde3-phosphate  (cytosol)
   Genes: NZ_CP072025_1_814

11. D-glyceraldehyde 3-phosphate:NADP+ oxidoreductase, EC 1.2.1.9
   H2O + NADP + Glyceraldehyde3-phosphate => 2 H+ + NADPH + 3-Phosphoglycerate  (cytosol)
   KEGG R01058; MetaNetX MNXR106811

12. ATP:3-phospho-D-glycerate 1-phosphotransferase, EC 2.7.2.3
   ATP + 3-Phosphoglycerate <=> ADP + 1,3-Bisphospho-D-glycerate  (cytosol)
   Genes: NZ_CP072025_1_1507
   KEGG R01512; MetaNetX MNXR102538

13. D-Glyceraldehyde-3-phosphate:NAD+ oxidoreductase(phosphorylating), EC 1.2.1.12
   Phosphate + NAD + Glyceraldehyde3-phosphate <=> H+ + NADH + 1,3-Bisphospho-D-glycerate  (cytosol)
   Genes: NZ_CP072025_1_1506
   KEGG R01061; MetaNetX MNXR100040

14. 2-Phospho-D-glycerate 2,3-phosphomutase, EC 5.4.2.12
   2-Phospho-D-glycerate <=> 3-Phosphoglycerate  (cytosol)
   Genes: NZ_CP072025_1_350 or NZ_CP072025_1_870
   KEGG R01518; MetaNetX MNXR102547

15. CTP:Sedoheptulose 7-phosphate 1-phosphotransferase, EC 2.7.1.11
   CTP + Sedoheptulose7-phosphate => H+ + CDP + Sedoheptulose 1,7-bisphosphate  (cytosol)
   Genes: NZ_CP072025_1_1606 or NZ_CP072025_1_243

16. CTP:D-Tagatose 6-phosphate 1-phosphotransferase, EC 2.7.1.11
   CTP + D-Tagatose 6-phosphate => H+ + CDP + D-Tagatose 1,6-biphosphate  (cytosol)
   Genes: NZ_CP072025_1_1606 or NZ_CP072025_1_243
   KEGG R03237; MetaNetX MNXR108039

17. CTP:D-fructose-6-phosphate 1-phosphotransferase, EC 2.7.1.11
   CTP + 6-O-phosphonato-beta-D-fructofuranose => H+ + CDP + 1,6-di-O-phosphonato-beta-D-fructofuranose  (cytosol)
   Genes: NZ_CP072025_1_1606 or NZ_CP072025_1_243

18. UTP:pyruvate 2-O-phosphotransferase, EC 2.7.1.40
   H+ + UDP + Phosphoenolpyruvate => Pyruvate + UTP  (cytosol)
   Genes: NZ_CP072025_1_487
   KEGG R00659; MetaNetX MNXR103372

19. UTP:D-fructose-6-phosphate 1-phosphotransferase, EC 2.7.1.11
   UTP + D-fructose-6-phosphate => H+ + UDP + D-fructose-1,6-bisphosphate  (cytosol)
   Genes: NZ_CP072025_1_1606 or NZ_CP072025_1_243
   KEGG R00769; MetaNetX MNXR106676

20. UTP:Sedoheptulose 7-phosphate 1-phosphotransferase, EC 2.7.1.11
   UTP + Sedoheptulose7-phosphate => H+ + UDP + Sedoheptulose 1,7-bisphosphate  (cytosol)
   Genes: NZ_CP072025_1_1606 or NZ_CP072025_1_243

21. UTP:D-Tagatose 6-phosphate 1-phosphotransferase, EC 2.7.1.11
   UTP + D-Tagatose 6-phosphate => H+ + UDP + D-Tagatose 1,6-biphosphate  (cytosol)
   Genes: NZ_CP072025_1_1606 or NZ_CP072025_1_243
   KEGG R03238; MetaNetX MNXR108040

22. UTP:D-fructose-6-phosphate 1-phosphotransferase, EC 2.7.1.11
   UTP + 6-O-phosphonato-beta-D-fructofuranose => H+ + UDP + 1,6-di-O-phosphonato-beta-D-fructofuranose  (cytosol)
   Genes: NZ_CP072025_1_1606 or NZ_CP072025_1_243

23. ITP:pyruvate 2-O-phosphotransferase, EC 2.7.1.40
   H+ + Phosphoenolpyruvate + IDP => Pyruvate + ITP  (cytosol)
   Genes: NZ_CP072025_1_487
   KEGG R00724; MetaNetX MNXR103374

24. ITP:D-fructose-6-phosphate 1-phosphotransferase, EC 2.7.1.11
   ITP + D-fructose-6-phosphate => H+ + IDP + D-fructose-1,6-bisphosphate  (cytosol)
   Genes: NZ_CP072025_1_1606 or NZ_CP072025_1_243
   KEGG R00770; MetaNetX MNXR106677

25. ITP:Sedoheptulose 7-phosphate 1-phosphotransferase, EC 2.7.1.11
   ITP + Sedoheptulose7-phosphate => H+ + IDP + Sedoheptulose 1,7-bisphosphate  (cytosol)
   Genes: NZ_CP072025_1_1606 or NZ_CP072025_1_243

26. ITP:D-Tagatose 6-phosphate 1-phosphotransferase, EC 2.7.1.11
   ITP + D-Tagatose 6-phosphate => H+ + IDP + D-Tagatose 1,6-biphosphate  (cytosol)
   Genes: NZ_CP072025_1_1606 or NZ_CP072025_1_243
   KEGG R03239; MetaNetX MNXR108041

27. ITP:D-fructose-6-phosphate 1-phosphotransferase, EC 2.7.1.11
   ITP + 6-O-phosphonato-beta-D-fructofuranose => H+ + IDP + 1,6-di-O-phosphonato-beta-D-fructofuranose  (cytosol)
   Genes: NZ_CP072025_1_1606 or NZ_CP072025_1_243

28. dATP:pyruvate 2-O-phosphotransferase, EC 2.7.1.40
   H+ + Phosphoenolpyruvate + dADP => Pyruvate + dATP  (cytosol)
   Genes: NZ_CP072025_1_487
   KEGG R01138; MetaNetX MNXR97145

29. dGTP:pyruvate 2-O-phosphotransferase, EC 2.7.1.40
   H+ + Phosphoenolpyruvate + dGDP => Pyruvate + dGTP  (cytosol)
   Genes: NZ_CP072025_1_487
   KEGG R01858; MetaNetX MNXR95613

30. NTP:pyruvate O2-phosphotransferase, EC 2.7.1.40
   H+ + Phosphoenolpyruvate + NDP => Pyruvate + NTP  (cytosol)
   Genes: NZ_CP072025_1_487
   KEGG R02320; MetaNetX MNXR107441

31. ATP:D-fructose-6-phosphate 1-phosphotransferase, EC 2.7.1.11
   ATP + D-fructose-6-phosphate => H+ + ADP + D-fructose-1,6-bisphosphate  (cytosol)
   Genes: NZ_CP072025_1_1606 or NZ_CP072025_1_243
   KEGG R00756; MetaNetX MNXR106666

32. diphosphate:D-fructose-6-phosphate 1-phosphotransferase, EC 2.7.1.90
   PPi + D-fructose-6-phosphate => Phosphate + H+ + D-fructose-1,6-bisphosphate  (cytosol)
   Genes: NZ_CP072025_1_1606 or NZ_CP072025_1_1852
   KEGG R00764; MetaNetX MNXR106672

33. ATP:Sedoheptulose 7-phosphate 1-phosphotransferase, EC 2.7.1.11
   ATP + Sedoheptulose7-phosphate => H+ + ADP + Sedoheptulose 1,7-bisphosphate  (cytosol)
   Genes: NZ_CP072025_1_1606 or NZ_CP072025_1_243
   KEGG R01843; MetaNetX MNXR102510

34. ATP:D-tagatose-6-phosphate 1-phosphotransferase, EC 2.7.1.11
   ATP + D-Tagatose 6-phosphate => H+ + ADP + D-Tagatose 1,6-biphosphate  (cytosol)
   Genes: NZ_CP072025_1_1606 or NZ_CP072025_1_243
   KEGG R03236; MetaNetX MNXR102509

35. 3-Phospho-D-erythronate hydro-lyase, EC 4.2.1.11
   3-Phospho-D-erythronate <=> H2O + Phosphoenol-4-deoxy-3-tetrulosonate  (cytosol)
   Genes: NZ_CP072025_1_1318 or NZ_CP072025_1_991
   KEGG R04206; MetaNetX MNXR108733

36. diphosphate:beta-D-fructose-6-phosphate 1-phosphotransferase, EC 2.7.1.90
   PPi + 6-O-phosphonato-beta-D-fructofuranose => Phosphate + H+ + 1,6-di-O-phosphonato-beta-D-fructofuranose  (cytosol)
   Genes: NZ_CP072025_1_1606 or NZ_CP072025_1_1852

37. ATP:D-fructose-6-phosphate 1-phosphotransferase, EC 2.7.1.11
   ATP + 6-O-phosphonato-beta-D-fructofuranose => H+ + ADP + 1,6-di-O-phosphonato-beta-D-fructofuranose  (cytosol)
   Genes: NZ_CP072025_1_1606 or NZ_CP072025_1_243